AGORA2 Clostridiaceae nov ERR2221146: Nucleotide interconversion
Organism: Clostridiaceae nov ERR2221146
54 reactions and 38 genes.

1. Adenylate Kinase (ADK1), EC 2.7.4.3
   AMP + ATP ⇌ 2 ADP  (cytosol)
   Genes: ERR2221146.contigs.RAST.CDS.232

2. adenylate kinase (Inorganic triphosphate) (ADK2), EC 2.7.4.3
   AMP + triphosphate(5-) ⇌ ADP + Diphosphate  (cytosol)
   Genes: ERR2221146.contigs.RAST.CDS.232

3. Adenylate Cyclase (ADNCYC), EC 4.6.1.1
   ATP → 3,5-cyclic AMP(1-) + Diphosphate  (cytosol)
   Genes: (ERR2221146.contigs.RAST.CDS.805 or ERR2221146.contigs.RAST.CDS.1345) or (ERR2221146.contigs.RAST.CDS.1345 or ERR2221146.contigs.RAST.CDS.805)

4. ADPribose Diphosphatase (ADPRDP), EC 3.6.1.13
   ADPribose + H2O → AMP + 2 H+ + alpha-D-Ribose 5-phosphate  (cytosol)
   Genes: ERR2221146.contigs.RAST.CDS.2358 or ERR2221146.contigs.RAST.CDS.2615

5. Adenylosuccinate Synthase (ADSS), EC 6.3.4.4
   L-aspartate + GTP + IMP → N6-(1,2-Dicarboxyethyl)-AMP + GDP + 2 H+ + phosphate  (cytosol)
   Genes: ERR2221146.contigs.RAST.CDS.156

6. 3, 5-Bisphosphate Nucleotidase (BPNT), EC 3.1.3.7, 3.1.3.97
   H2O + adenosine 3,5-bismonophosphate(4-) → AMP + phosphate  (cytosol)

7. ATPcytidine 5-Phosphotransferase (CYTDK1), EC 2.7.1.213, 2.7.1.48
   ATP + Cytidine → ADP + CMP + H+  (cytosol)
   Genes: ERR2221146.contigs.RAST.CDS.2891 or (ERR2221146.contigs.RAST.CDS.1876 or ERR2221146.contigs.RAST.CDS.788)

8. cytidine kinase (GTP) (CYTDK2), EC 2.7.1.213, 2.7.1.48
   Cytidine + GTP → CMP + GDP + H+  (cytosol)
   Genes: ERR2221146.contigs.RAST.CDS.2891 or (ERR2221146.contigs.RAST.CDS.1876 or ERR2221146.contigs.RAST.CDS.788)

9. Cytidylate Kinase (CMP) (CYTK1), EC 2.7.4.14, 2.7.4.25
   ATP + CMP ⇌ ADP + CDP  (cytosol)
   Genes: ERR2221146.contigs.RAST.CDS.3434 or ERR2221146.contigs.RAST.CDS.604

10. Nucleoside-Diphosphate Kinase (ATP:CDP) (NDPK3), EC 2.7.4.6
   ATP + CDP ⇌ ADP + CTP  (cytosol)
   Genes: ERR2221146.contigs.RAST.CDS.4158

11. dCTP deaminase (DCTPD2), EC 3.5.4.13
   CTP + H2O + H+ → Ammonium + UTP  (cytosol)
   Genes: ERR2221146.contigs.RAST.CDS.2952

12. CTP Synthase (NH3) (CTPS1), EC 6.3.4.2
   ATP + Ammonium + UTP → ADP + CTP + 2 H+ + phosphate  (cytosol)
   Genes: ERR2221146.contigs.RAST.CDS.703

13. ribonucleoside-triphosphate reductase (CTP) (RNTR3), EC 1.17.4.2
   CTP + Reduced thioredoxin → dCTP + H2O + Oxidized thioredoxin  (cytosol)
   Genes: ERR2221146.contigs.RAST.CDS.1379 or ERR2221146.contigs.RAST.CDS.1480

14. dCTP deaminase (DCTPD), EC 3.5.4.13
   dCTP + H2O + H+ → dUTP + Ammonium  (cytosol)
   Genes: ERR2221146.contigs.RAST.CDS.2952

15. Nucleoside-Diphosphate Kinase (ATP:dUDP) (NDPK6), EC 2.7.4.6
   ATP + dUDP ⇌ ADP + dUTP  (cytosol)
   Genes: ERR2221146.contigs.RAST.CDS.4158

16. Nucleoside-Diphosphate Kinase (ATP:dCDP) (NDPK7), EC 2.7.4.6
   ATP + dCDP ⇌ ADP + dCTP  (cytosol)
   Genes: ERR2221146.contigs.RAST.CDS.4158

17. UTPcytidine 5-phosphotransferase (CYTDK4), EC 2.7.1.48
   Cytidine + UTP → CMP + H+ + UDP  (cytosol)
   Genes: ERR2221146.contigs.RAST.CDS.2891 or (ERR2221146.contigs.RAST.CDS.1876 or ERR2221146.contigs.RAST.CDS.788)

18. Nucleoside-Diphosphate Kinase (ATP:UDP) (NDPK2), EC 2.7.4.6
   ATP + UDP ⇌ ADP + UTP  (cytosol)
   Genes: ERR2221146.contigs.RAST.CDS.4158

19. ribonucleoside-triphosphate reductase (UTP) (RNTR4), EC 1.17.4.2
   Reduced thioredoxin + UTP → dUTP + H2O + Oxidized thioredoxin  (cytosol)
   Genes: ERR2221146.contigs.RAST.CDS.1379 or ERR2221146.contigs.RAST.CDS.1480

20. Ribonucleoside-Diphosphate Reductase (CDP) (RNDR3), EC 1.17.4.1
   CDP + Reduced thioredoxin → dCDP + H2O + Oxidized thioredoxin  (cytosol)
   Genes: ERR2221146.contigs.RAST.CDS.257 or ERR2221146.contigs.RAST.CDS.256

21. Cytidylate Kinase (dCMP) (CYTK2), EC 2.7.4.13, 2.7.4.14, 2.7.4.25
   ATP + dCMP ⇌ ADP + dCDP  (cytosol)
   Genes: ERR2221146.contigs.RAST.CDS.604 or ERR2221146.contigs.RAST.CDS.3434

22. Deoxyguanylate Kinase (dGMP:ATP) (DGK1), EC 2.7.4.12, 2.7.4.13, 2.7.4.8
   ATP + dGMP ⇌ ADP + dGDP  (cytosol)
   Genes: ERR2221146.contigs.RAST.CDS.3922

23. Nucleoside-Diphosphate Kinase (ATP:dGDP) (NDPK5), EC 2.7.4.6
   ATP + dGDP ⇌ ADP + dGTP  (cytosol)
   Genes: ERR2221146.contigs.RAST.CDS.4158

24. Deoxyuridine Kinase (ATP:Deoxyuridine) (DURIK1), EC 2.7.1.145, 2.7.1.21
   ATP + Deoxyuridine → ADP + dUMP + H+  (cytosol)
   Genes: ERR2221146.contigs.RAST.CDS.707

25. Thymidylate Synthase (TMDS), EC 2.1.1.45
   dUMP + 5,10-Methylenetetrahydrofolate → 7,8-Dihydrofolate + dTMP  (cytosol)
   Genes: ERR2221146.contigs.RAST.CDS.957

26. DTMP Kinase (DTMPK), EC 2.7.4.12, 2.7.4.13, 2.7.4.9
   ATP + dTMP → ADP + dTDP  (cytosol)
   Genes: ERR2221146.contigs.RAST.CDS.741

27. Nucleoside-Diphosphate Kinase (ATP:dTDP) (NDPK4), EC 2.7.4.6
   ATP + dTDP ⇌ ADP + dTTP  (cytosol)
   Genes: ERR2221146.contigs.RAST.CDS.4158

28. Deoxyuridine Phosphorylase (DURIPP), EC 2.4.2.1, 2.4.2.2, 2.4.2.3, 2.4.2.4
   Deoxyuridine + phosphate ⇌ 2-Deoxy-D-ribose 1-phosphate + uracil  (cytosol)
   Genes: (ERR2221146.contigs.RAST.CDS.3191 or ERR2221146.contigs.RAST.CDS.3282 or ERR2221146.contigs.RAST.CDS.3289) or ERR2221146.contigs.RAST.CDS.3147

29. IMP Dehydrogenase (IMPD), EC 1.1.1.205
   H2O + IMP + NAD+ → H+ + NADH + Xanthosine 5-phosphate  (cytosol)
   Genes: ERR2221146.contigs.RAST.CDS.3039 or ERR2221146.contigs.RAST.CDS.3612

30. GMP Synthase (GMPS2), EC 6.3.5.2
   ATP + L-glutamine + H2O + Xanthosine 5-phosphate → AMP + L-glutamate + GMP + 2 H+ + Diphosphate  (cytosol)
   Genes: ERR2221146.contigs.RAST.CDS.3611

31. Guanylate Kinase (GMP:ATP) (GK1), EC 2.7.4.8
   ATP + GMP ⇌ ADP + GDP  (cytosol)
   Genes: ERR2221146.contigs.RAST.CDS.3922

32. guanylate kinase (GMPdATP) (GK2), EC 2.7.4.8
   dATP + GMP ⇌ dADP + GDP  (cytosol)
   Genes: ERR2221146.contigs.RAST.CDS.3922

33. Nucleoside-Diphosphate Kinase (ATP:dADP) (NDPK8), EC 2.7.4.6
   ATP + dADP ⇌ ADP + dATP  (cytosol)
   Genes: ERR2221146.contigs.RAST.CDS.4158

34. ATP:AMP Phosphotransferase Ec:2.7.4.11 (r0345)
   ATP + dAMP(2-) ⇌ ADP + dADP  (cytosol)
   Genes: ERR2221146.contigs.RAST.CDS.232

35. 5-Nucleotidase (GMP) (NTD9), EC 3.1.3.5
   GMP + H2O → Guanosine + phosphate  (cytosol)
   Genes: ERR2221146.contigs.RAST.CDS.1874

36. 5-Nucleotidase (XMP) (NTD10), EC 3.1.3.5
   H2O + Xanthosine 5-phosphate → phosphate + xanthosine  (cytosol)
   Genes: ERR2221146.contigs.RAST.CDS.1874

37. Purine-Nucleoside Phosphorylase (Xanthosine) (PUNP7), EC 2.4.2.-, 2.4.2.1
   phosphate + xanthosine ⇌ alpha-D-Ribose 1-phosphate + Xanthine  (cytosol)
   Genes: ERR2221146.contigs.RAST.CDS.3289 or ERR2221146.contigs.RAST.CDS.3282 or ERR2221146.contigs.RAST.CDS.3191

38. Purine-Nucleoside Phosphorylase (Adenosine) (PUNP1), EC 2.4.2.1
   Adenosine + phosphate ⇌ Adenine + alpha-D-Ribose 1-phosphate  (cytosol)
   Genes: ERR2221146.contigs.RAST.CDS.3282 or ERR2221146.contigs.RAST.CDS.3191 or ERR2221146.contigs.RAST.CDS.3289

39. adenine deaminase (ADD), EC 3.5.4.2
   Adenine + H2O + H+ → Hypoxanthine + Ammonium  (cytosol)
   Genes: ERR2221146.contigs.RAST.CDS.3314

40. hypoxanthine dehydrogenase (HXAND), EC 1.17.1.4
   H2O + Hypoxanthine + NAD+ → H+ + NADH + Xanthine  (cytosol)
   Genes: (ERR2221146.contigs.RAST.CDS.2395 or ERR2221146.contigs.RAST.CDS.2392) or ERR2221146.contigs.RAST.CDS.2394 or ERR2221146.contigs.RAST.CDS.2393

41. Nucleoside-Diphosphate Kinase (ATP:GDP) (NDPK1), EC 2.7.4.6
   ATP + GDP ⇌ ADP + GTP  (cytosol)
   Genes: ERR2221146.contigs.RAST.CDS.4158

42. 5-Nucleotidase (dAMP) (NTD6), EC 3.1.3.5, 3.1.3.89
   dAMP(2-) + H2O → 2-deoxyadenosine + phosphate  (cytosol)
   Genes: ERR2221146.contigs.RAST.CDS.1874

43. Deoxyadenosine Deaminase (DADA), EC 3.5.4.4
   2-deoxyadenosine + H2O + H+ → Deoxyinosine + Ammonium  (cytosol)
   Genes: ERR2221146.contigs.RAST.CDS.568

44. 5-Nucleotidase (AMP) (NTD7), EC 3.1.3.5
   AMP + H2O → Adenosine + phosphate  (cytosol)
   Genes: ERR2221146.contigs.RAST.CDS.1874

45. 5-Nucleotidase (dGMP) (NTD8), EC 3.1.3.5, 3.1.3.89
   dGMP + H2O → Deoxyguanosine + phosphate  (cytosol)
   Genes: ERR2221146.contigs.RAST.CDS.1874

46. Ribonucleoside-Diphosphate Reductase (ADP) (RNDR1), EC 1.17.4.1
   ADP + Reduced thioredoxin → dADP + H2O + Oxidized thioredoxin  (cytosol)
   Genes: ERR2221146.contigs.RAST.CDS.257 or ERR2221146.contigs.RAST.CDS.256

47. Ribonucleoside-Diphosphate Reductase (GDP) (RNDR2), EC 1.17.4.1
   GDP + Reduced thioredoxin → dGDP + H2O + Oxidized thioredoxin  (cytosol)
   Genes: ERR2221146.contigs.RAST.CDS.257 or ERR2221146.contigs.RAST.CDS.256

48. Ribonucleoside-Diphosphate Reductase (UDP) (RNDR4), EC 1.17.4.1
   Reduced thioredoxin + UDP → dUDP + H2O + Oxidized thioredoxin  (cytosol)
   Genes: ERR2221146.contigs.RAST.CDS.257 or ERR2221146.contigs.RAST.CDS.256

49. ribonucleoside-triphosphate reductase (ATP) (RNTR1), EC 1.17.4.2
   ATP + Reduced thioredoxin → dATP + H2O + Oxidized thioredoxin  (cytosol)
   Genes: ERR2221146.contigs.RAST.CDS.1379 or ERR2221146.contigs.RAST.CDS.1480

50. ribonucleoside-triphosphate reductase (GTP) (RNTR2), EC 1.17.4.2
   GTP + Reduced thioredoxin → dGTP + H2O + Oxidized thioredoxin  (cytosol)
   Genes: ERR2221146.contigs.RAST.CDS.1379 or ERR2221146.contigs.RAST.CDS.1480

51. Sulfate Adenylyltransferase (SADT), EC 2.7.7.4
   ATP + H+ + sulfate → 5-adenylyl sulfate(2-) + Diphosphate  (cytosol)
   Genes: ERR2221146.contigs.RAST.CDS.1797 or ERR2221146.contigs.RAST.CDS.1798

52. Thymidine Kinase (ATP:Thymidine) (TMDK1), EC 2.7.1.145, 2.7.1.21
   ATP + Thymidine → ADP + dTMP + H+  (cytosol)
   Genes: ERR2221146.contigs.RAST.CDS.707

53. ITPcytidine 5-phosphotransferase (CYTDK3), EC 2.7.4.14
   Cytidine + ITP(3-) → CMP + H+ + IDP(3-)  (cytosol)
   Genes: ERR2221146.contigs.RAST.CDS.3434 or ERR2221146.contigs.RAST.CDS.604

54. Nucleoside-Diphosphate Kinase (ATP:IDP) (NDPK9), EC 2.7.4.6
   ATP + IDP(3-) ⇌ ADP + ITP(3-)  (cytosol)
   Genes: ERR2221146.contigs.RAST.CDS.4158